EMBL GEMs Bacteroides fragilis YCH46: Xylan Metabolism
Organism: Bacteroides fragilis YCH46
4 reactions and 2 genes.
The model file names no subsystems; reactions are grouped by the subsystem or pathway that their identifiers have in BiGG, VMH, KEGG or MetaCyc, so a group may be only a fragment of its pathway.

reaction | equation | compartment | EC | gene rule | PMID
Alpha-glucuronidase, de-branching xylan | H2O + Xylan (4 backbone units, 1 glcur side chain) <=> D-Glucuronate + Xylotetraose | cytosol | - | - | -
Exo-xylosidase | 3 H2O + Xylotetraose <=> 4 D-Xylose | cytosol | - | YP_097613.1 or YP_098126.1 | -
Exo-xylosidase | 2 H2O + Xylotriose <=> 3 D-Xylose | cytosol | - | YP_097613.1 or YP_098126.1 | -
Exo-xylosidase | H2O + Xylobiose <=> 2 D-Xylose | cytosol | - | YP_097613.1 or YP_098126.1 | -

Genes: YP_097613.1, YP_098126.1